EMBL GEMs Clostridium botulinum A str ATCC 3502: Valine, leucine, and isoleucine metabolism
Organism: Clostridium botulinum A str ATCC 3502
10 reactions and 3 genes.
The model file names no subsystems; reactions are grouped by the subsystem or pathway that their identifiers have in BiGG, VMH, KEGG or MetaCyc, so a group may be only a fragment of its pathway.

- H+ + 2 Pyruvate → (S)-2-Acetolactate + CO2 in the cytosol. Acetolactate synthase (EC 2.2.1.6), no gene assigned.
- (R)-2,3-Dihydroxy-3-methylbutanoate + NADP+ ⇌ (S)-2-Acetolactate + H+ + NADPH in the cytosol. Ketol-acid reductoisomerase (2,3-dihydroxy-3-methylbutanoate) (EC 1.1.1.86), no gene assigned.
- (R)-2,3-Dihydroxy-3-methylbutanoate → 3-Methyl-2-oxobutanoate + H2O in the cytosol. Dihydroxy-acid dehydratase (2,3-dihydroxy-3-methylbutanoate) (EC 4.2.1.9), encoded by YP_001252834.1.
- 2-Oxoglutarate + L-Valine ⇌ 3-Methyl-2-oxobutanoate + L-Glutamate in the cytosol. Valine transaminase (EC 2.6.1.6), encoded by YP_001255255.1.
- 2-Oxoglutarate + L-Isoleucine ⇌ (S)-3-Methyl-2-oxopentanoate + L-Glutamate in the cytosol. Isoleucine transaminase (EC 2.6.1.42), encoded by YP_001255255.1.
- 2-Oxoglutarate + L-Leucine ⇌ 4-Methyl-2-oxopentanoate + L-Glutamate in the cytosol. Leucine transaminase (EC 2.6.1.67), encoded by YP_001255255.1.
- L-Threonine → 2-Oxobutanoate + Ammonium in the cytosol. L-threonine deaminase (EC 4.3.1.19), encoded by YP_001255985.1.
- 2-Oxobutanoate + H+ + Pyruvate → (S)-2-Aceto-2-hydroxybutanoate + CO2 in the cytosol. 2-aceto-2-hydroxybutanoate synthase (EC 2.2.1.6), no gene assigned.
- (S)-2-Aceto-2-hydroxybutanoate + H+ + NADPH ⇌ (R)-2,3-Dihydroxy-3-methylpentanoate + NADP+ in the cytosol. Ketol-acid reductoisomerase (2-Acetolactate) (EC 1.1.1.86), no gene assigned.
- (R)-2,3-Dihydroxy-3-methylpentanoate → (S)-3-Methyl-2-oxopentanoate + H2O in the cytosol. Dihydroxy-acid dehydratase (2,3-dihydroxy-3-methylpentanoate) (EC 4.2.1.9), encoded by YP_001252834.1.

Genes: YP_001252834.1, YP_001255255.1, YP_001255985.1